One subsystem of AGORA2 Clostridium bolteae 90B7, a genome-scale metabolic model of Clostridium bolteae 90B7, version 2.01: 172 reactions and 369 genes (part 1 of 2).

reaction | equation | compartment | EC | gene rule | PMID
2-Hydroxyphenylacetate transport in via proton symport reversible | 2-Hydroxyphenylacetate [extracellular space] + H+ [extracellular space] ⇌ 2-Hydroxyphenylacetate [cytosol] + H+ [cytosol] | several | - | - | -
4-aminobenzoic acid transport via proton symport | 4-Aminobenzoate [extracellular space] + H+ [extracellular space] → 4-Aminobenzoate [cytosol] + H+ [cytosol] | several | - | - | -
Acetaldehyde Reversible Transport | Acetaldehyde [extracellular space] ⇌ Acetaldehyde [cytosol] | several | - | - | -
N-Acetyl-D-glucosamine transport via PEP:Pyr PTS | N-acetyl-D-glucosamine [extracellular space] + Phosphoenolpyruvate [cytosol] → N-acetyl-D-glucosamine 6-phosphate(2-) [cytosol] + Pyruvate [cytosol] | several | 2.7.1.69 | unknown gene and HMPREF1096_RS01465 and HMPREF1096_RS01490 and HMPREF1096_RS01465 | -
acetate transporter | Acetate [extracellular space] ⇌ Acetate [cytosol] | several | - | - | -
adenine transport in via proton symport | Adenine [extracellular space] + H+ [extracellular space] → Adenine [cytosol] + H+ [cytosol] | several | - | - | -
Adenosylcobalamin transport via ABC system | Adenosylcobalamin [extracellular space] + ATP [cytosol] + H2O [cytosol] → Adenosylcobalamin [cytosol] + ADP [cytosol] + H+ [cytosol] + phosphate [cytosol] | several | - | (HMPREF1096_RS10305 or HMPREF1096_RS06900 or HMPREF1096_RS26570) and (HMPREF1096_RS10310 or HMPREF1096_RS26575) and HMPREF1096_RS26565 | -
L-alanyl-L-aspartate transport via ABC system | L-alanyl-L-aspartate [extracellular space] + ATP [cytosol] + H2O [cytosol] → ADP [cytosol] + L-alanyl-L-aspartate [cytosol] + H+ [cytosol] + phosphate [cytosol] | several | - | (HMPREF1096_RS21365 or HMPREF1096_RS21575 or HMPREF1096_RS13645 or HMPREF1096_RS20805 or HMPREF1096_RS10405 or HMPREF1096_RS18810 or HMPREF1096_RS23710 or HMPREF1096_RS14910 or HMPREF1096_RS14015 or HMPREF1096_RS28880 or HMPREF1096_RS10475 or HMPREF1096_RS20715 or HMPREF1096_RS18980 or HMPREF1096_RS21510) or (HMPREF1096_RS14900 or HMPREF1096_RS21495 or HMPREF1096_RS18990 or HMPREF1096_RS20795) or (HMPREF1096_RS10480 or HMPREF1096_RS10410 or HMPREF1096_RS20810 or HMPREF1096_RS18815 or HMPREF1096_RS21580 or HMPREF1096_RS14905 or HMPREF1096_RS14010 or HMPREF1096_RS21370 or HMPREF1096_RS28885 or HMPREF1096_RS21515 or HMPREF1096_RS18985 or HMPREF1096_RS23715 or HMPREF1096_RS20720 or HMPREF1096_RS23250 or HMPREF1096_RS13640) or (HMPREF1096_RS10400 or HMPREF1096_RS13650 or HMPREF1096_RS18830 or HMPREF1096_RS23735 or HMPREF1096_RS09085 or HMPREF1096_RS14020 or HMPREF1096_RS21505) or (HMPREF1096_RS28900 or HMPREF1096_RS18975 or HMPREF1096_RS02645 or HMPREF1096_RS10500 or HMPREF1096_RS21570 or HMPREF1096_RS14890 or HMPREF1096_RS20710 or HMPREF1096_RS20815 or HMPREF1096_RS21375) | -
L-alanyl-L-glutamine transport via ABC system | L-alanyl-L-glutamine [extracellular space] + ATP [cytosol] + H2O [cytosol] → ADP [cytosol] + L-alanyl-L-glutamine [cytosol] + H+ [cytosol] + phosphate [cytosol] | several | - | (HMPREF1096_RS10475 or HMPREF1096_RS20715 or HMPREF1096_RS18980 or HMPREF1096_RS21510 or HMPREF1096_RS23710 or HMPREF1096_RS14015 or HMPREF1096_RS14910 or HMPREF1096_RS28880 or HMPREF1096_RS20805 or HMPREF1096_RS10405 or HMPREF1096_RS18810 or HMPREF1096_RS21365 or HMPREF1096_RS13645 or HMPREF1096_RS21575) or (HMPREF1096_RS21495 or HMPREF1096_RS14900 or HMPREF1096_RS18990 or HMPREF1096_RS20795) or (HMPREF1096_RS20810 or HMPREF1096_RS10410 or HMPREF1096_RS18815 or HMPREF1096_RS21580 or HMPREF1096_RS10480 or HMPREF1096_RS14010 or HMPREF1096_RS14905 or HMPREF1096_RS28885 or HMPREF1096_RS18985 or HMPREF1096_RS21515 or HMPREF1096_RS21370 or HMPREF1096_RS13640 or HMPREF1096_RS23715 or HMPREF1096_RS20720 or HMPREF1096_RS23250) or (HMPREF1096_RS09085 or HMPREF1096_RS23735 or HMPREF1096_RS21505 or HMPREF1096_RS14020 or HMPREF1096_RS10400 or HMPREF1096_RS18830 or HMPREF1096_RS13650) or (HMPREF1096_RS02645 or HMPREF1096_RS10500 or HMPREF1096_RS21570 or HMPREF1096_RS14890 or HMPREF1096_RS20710 or HMPREF1096_RS20815 or HMPREF1096_RS21375 or HMPREF1096_RS28900 or HMPREF1096_RS18975) | -
L-alanyl-L-glutamate transport via ABC system | L-alanyl-L-glutamate [extracellular space] + ATP [cytosol] + H2O [cytosol] → ADP [cytosol] + L-alanyl-L-glutamate [cytosol] + H+ [cytosol] + phosphate [cytosol] | several | - | (HMPREF1096_RS13645 or HMPREF1096_RS21575 or HMPREF1096_RS21365 or HMPREF1096_RS18810 or HMPREF1096_RS10405 or HMPREF1096_RS20805 or HMPREF1096_RS28880 or HMPREF1096_RS14910 or HMPREF1096_RS14015 or HMPREF1096_RS23710 or HMPREF1096_RS21510 or HMPREF1096_RS18980 or HMPREF1096_RS20715 or HMPREF1096_RS10475) or (HMPREF1096_RS20795 or HMPREF1096_RS18990 or HMPREF1096_RS21495 or HMPREF1096_RS14900) or (HMPREF1096_RS23715 or HMPREF1096_RS20720 or HMPREF1096_RS23250 or HMPREF1096_RS13640 or HMPREF1096_RS21370 or HMPREF1096_RS28885 or HMPREF1096_RS18985 or HMPREF1096_RS21515 or HMPREF1096_RS14010 or HMPREF1096_RS14905 or HMPREF1096_RS10480 or HMPREF1096_RS20810 or HMPREF1096_RS18815 or HMPREF1096_RS10410 or HMPREF1096_RS21580) or (HMPREF1096_RS23735 or HMPREF1096_RS09085 or HMPREF1096_RS21505 or HMPREF1096_RS14020 or HMPREF1096_RS10400 or HMPREF1096_RS13650 or HMPREF1096_RS18830) or (HMPREF1096_RS28900 or HMPREF1096_RS18975 or HMPREF1096_RS02645 or HMPREF1096_RS10500 or HMPREF1096_RS21570 or HMPREF1096_RS20710 or HMPREF1096_RS20815 or HMPREF1096_RS21375 or HMPREF1096_RS14890) | -
L-alanylglycine transport via ABC system | L-alanylglycine [extracellular space] + ATP [cytosol] + H2O [cytosol] → ADP [cytosol] + L-alanylglycine [cytosol] + H+ [cytosol] + phosphate [cytosol] | several | - | (HMPREF1096_RS13645 or HMPREF1096_RS21575 or HMPREF1096_RS21365 or HMPREF1096_RS18810 or HMPREF1096_RS10405 or HMPREF1096_RS20805 or HMPREF1096_RS28880 or HMPREF1096_RS14015 or HMPREF1096_RS14910 or HMPREF1096_RS23710 or HMPREF1096_RS21510 or HMPREF1096_RS18980 or HMPREF1096_RS20715 or HMPREF1096_RS10475) or (HMPREF1096_RS14900 or HMPREF1096_RS21495 or HMPREF1096_RS18990 or HMPREF1096_RS20795) or (HMPREF1096_RS10480 or HMPREF1096_RS20810 or HMPREF1096_RS18815 or HMPREF1096_RS10410 or HMPREF1096_RS21580 or HMPREF1096_RS14905 or HMPREF1096_RS14010 or HMPREF1096_RS21370 or HMPREF1096_RS28885 or HMPREF1096_RS18985 or HMPREF1096_RS21515 or HMPREF1096_RS20720 or HMPREF1096_RS23715 or HMPREF1096_RS23250 or HMPREF1096_RS13640) or (HMPREF1096_RS23735 or HMPREF1096_RS09085 or HMPREF1096_RS14020 or HMPREF1096_RS21505 or HMPREF1096_RS10400 or HMPREF1096_RS13650 or HMPREF1096_RS18830) or (HMPREF1096_RS18975 or HMPREF1096_RS28900 or HMPREF1096_RS10500 or HMPREF1096_RS21570 or HMPREF1096_RS02645 or HMPREF1096_RS14890 or HMPREF1096_RS20710 or HMPREF1096_RS20815 or HMPREF1096_RS21375) | -
L-alanyl-L-histidine transport via ABC system | L-alanyl-L-histidine [extracellular space] + ATP [cytosol] + H2O [cytosol] → ADP [cytosol] + L-alanyl-L-histidine [cytosol] + H+ [cytosol] + phosphate [cytosol] | several | - | (HMPREF1096_RS18980 or HMPREF1096_RS20715 or HMPREF1096_RS10475 or HMPREF1096_RS21510 or HMPREF1096_RS23710 or HMPREF1096_RS28880 or HMPREF1096_RS14015 or HMPREF1096_RS14910 or HMPREF1096_RS10405 or HMPREF1096_RS20805 or HMPREF1096_RS18810 or HMPREF1096_RS21365 or HMPREF1096_RS13645 or HMPREF1096_RS21575) or (HMPREF1096_RS20795 or HMPREF1096_RS18990 or HMPREF1096_RS14900 or HMPREF1096_RS21495) or (HMPREF1096_RS14010 or HMPREF1096_RS14905 or HMPREF1096_RS10480 or HMPREF1096_RS18815 or HMPREF1096_RS20810 or HMPREF1096_RS10410 or HMPREF1096_RS21580 or HMPREF1096_RS23715 or HMPREF1096_RS20720 or HMPREF1096_RS23250 or HMPREF1096_RS13640 or HMPREF1096_RS21370 or HMPREF1096_RS28885 or HMPREF1096_RS21515 or HMPREF1096_RS18985) or (HMPREF1096_RS14020 or HMPREF1096_RS21505 or HMPREF1096_RS09085 or HMPREF1096_RS23735 or HMPREF1096_RS18830 or HMPREF1096_RS13650 or HMPREF1096_RS10400) or (HMPREF1096_RS21375 or HMPREF1096_RS20815 or HMPREF1096_RS20710 or HMPREF1096_RS14890 or HMPREF1096_RS21570 or HMPREF1096_RS10500 or HMPREF1096_RS02645 or HMPREF1096_RS18975 or HMPREF1096_RS28900) | -
L-alanyl-L-leucine transport via ABC system | L-alanyl-L-leucine [extracellular space] + ATP [cytosol] + H2O [cytosol] → ADP [cytosol] + L-alanyl-L-leucine [cytosol] + H+ [cytosol] + phosphate [cytosol] | several | - | (HMPREF1096_RS18810 or HMPREF1096_RS20805 or HMPREF1096_RS10405 or HMPREF1096_RS13645 or HMPREF1096_RS21575 or HMPREF1096_RS21365 or HMPREF1096_RS21510 or HMPREF1096_RS10475 or HMPREF1096_RS20715 or HMPREF1096_RS18980 or HMPREF1096_RS14015 or HMPREF1096_RS14910 or HMPREF1096_RS28880 or HMPREF1096_RS23710) or (HMPREF1096_RS14900 or HMPREF1096_RS21495 or HMPREF1096_RS18990 or HMPREF1096_RS20795) or (HMPREF1096_RS20720 or HMPREF1096_RS23715 or HMPREF1096_RS23250 or HMPREF1096_RS13640 or HMPREF1096_RS21370 or HMPREF1096_RS28885 or HMPREF1096_RS18985 or HMPREF1096_RS21515 or HMPREF1096_RS14010 or HMPREF1096_RS14905 or HMPREF1096_RS10480 or HMPREF1096_RS20810 or HMPREF1096_RS18815 or HMPREF1096_RS10410 or HMPREF1096_RS21580) or (HMPREF1096_RS23735 or HMPREF1096_RS09085 or HMPREF1096_RS14020 or HMPREF1096_RS21505 or HMPREF1096_RS10400 or HMPREF1096_RS18830 or HMPREF1096_RS13650) or (HMPREF1096_RS14890 or HMPREF1096_RS20815 or HMPREF1096_RS21375 or HMPREF1096_RS20710 or HMPREF1096_RS10500 or HMPREF1096_RS21570 or HMPREF1096_RS02645 or HMPREF1096_RS18975 or HMPREF1096_RS28900) | -
L-alanyl-L-threonine transport via ABC system | L-alanyl-L-threonine [extracellular space] + ATP [cytosol] + H2O [cytosol] → ADP [cytosol] + L-alanyl-L-threonine [cytosol] + H+ [cytosol] + phosphate [cytosol] | several | - | (HMPREF1096_RS21365 or HMPREF1096_RS13645 or HMPREF1096_RS21575 or HMPREF1096_RS20805 or HMPREF1096_RS10405 or HMPREF1096_RS18810 or HMPREF1096_RS23710 or HMPREF1096_RS14015 or HMPREF1096_RS14910 or HMPREF1096_RS28880 or HMPREF1096_RS10475 or HMPREF1096_RS20715 or HMPREF1096_RS18980 or HMPREF1096_RS21510) or (HMPREF1096_RS20795 or HMPREF1096_RS18990 or HMPREF1096_RS21495 or HMPREF1096_RS14900) or (HMPREF1096_RS21370 or HMPREF1096_RS21515 or HMPREF1096_RS18985 or HMPREF1096_RS28885 or HMPREF1096_RS23250 or HMPREF1096_RS23715 or HMPREF1096_RS20720 or HMPREF1096_RS13640 or HMPREF1096_RS10480 or HMPREF1096_RS21580 or HMPREF1096_RS10410 or HMPREF1096_RS20810 or HMPREF1096_RS18815 or HMPREF1096_RS14905 or HMPREF1096_RS14010) or (HMPREF1096_RS10400 or HMPREF1096_RS13650 or HMPREF1096_RS18830 or HMPREF1096_RS09085 or HMPREF1096_RS23735 or HMPREF1096_RS14020 or HMPREF1096_RS21505) or (HMPREF1096_RS18975 or HMPREF1096_RS28900 or HMPREF1096_RS14890 or HMPREF1096_RS20815 or HMPREF1096_RS20710 or HMPREF1096_RS21375 or HMPREF1096_RS10500 or HMPREF1096_RS21570 or HMPREF1096_RS02645) | -
L-Alanine Reversible Transport via Proton Symport | L-alanine [extracellular space] + H+ [extracellular space] ⇌ L-alanine [cytosol] + H+ [cytosol] | several | - | - | -
Allatoin transport in via proton symport | Allantoin [extracellular space] + H+ [extracellular space] ⇌ Allantoin [cytosol] + H+ [cytosol] | several | - | HMPREF1096_RS01605 or HMPREF1096_RS01595 | -
arbutin transport via PEP:Pyr PTS | Arbutin [extracellular space] + Phosphoenolpyruvate [cytosol] → Arbutin 6-phosphate [cytosol] + Pyruvate [cytosol] | several | - | (HMPREF1096_RS26140 or HMPREF1096_RS01475) and unknown gene and HMPREF1096_RS01490 and (HMPREF1096_RS01475 or HMPREF1096_RS26140) and (HMPREF1096_RS26140 or HMPREF1096_RS01475) | -
L-arabinose transport via ABC system | L-arabinose [extracellular space] + ATP [cytosol] + H2O [cytosol] → ADP [cytosol] + L-arabinose [cytosol] + H+ [cytosol] + phosphate [cytosol] | several | 3.6.3.17 | ((HMPREF1096_RS19985 or HMPREF1096_RS19520 or HMPREF1096_RS19285 or HMPREF1096_RS18435) and unknown gene and (HMPREF1096_RS18440 or HMPREF1096_RS19420)) or (HMPREF1096_RS13685 or HMPREF1096_RS09940 or HMPREF1096_RS28870) or (HMPREF1096_RS04530 or HMPREF1096_RS06160) or (HMPREF1096_RS06155 or HMPREF1096_RS04525) or (unknown gene and HMPREF1096_RS06605 and unknown gene) or (HMPREF1096_RS06150 or HMPREF1096_RS04520) | -
arsenobetaine transport in via proton symport | Arsenobetaine [extracellular space] + H+ [extracellular space] ⇌ Arsenobetaine [cytosol] + H+ [cytosol] | several | - | HMPREF1096_RS12760 or HMPREF1096_RS20175 | -
L-asparagine reversible transport via proton symport | L-asparagine [extracellular space] + H+ [extracellular space] ⇌ L-asparagine [cytosol] + H+ [cytosol] | several | - | - | -
L-aspartate reversible transport via proton symport | L-aspartate [extracellular space] + H+ [extracellular space] ⇌ L-aspartate [cytosol] + H+ [cytosol] | several | - | - | -
Transport of (R)-3-hydroxybutanoate [extraorganism-cytosol](passive) | (R)-3-hydroxybutyrate [extracellular space] ⇌ (R)-3-hydroxybutyrate [cytosol] | several | - | HMPREF1096_RS26620 or HMPREF1096_RS12500 or HMPREF1096_RS22840 | -
Biotin transport via ABC system | ATP [cytosol] + Biotin [extracellular space] + H2O [cytosol] → ADP [cytosol] + Biotin [cytosol] + H+ [cytosol] + phosphate [cytosol] | several | - | HMPREF1096_RS10970 or HMPREF1096_RS02215 | -
butanesulfonate transport via ABC system | ATP [cytosol] + butanesulfonate [extracellular space] + H2O [cytosol] → ADP [cytosol] + butanesulfonate [cytosol] + H+ [cytosol] + phosphate [cytosol] | several | - | HMPREF1096_RS09100 and unknown genes | -
Calcium transport via proton antiport, irreversible | calcium(2+) [extracellular space] + H+ [cytosol] → calcium(2+) [cytosol] + H+ [extracellular space] | several | - | - | -
Cob(1)alamin transport via ABC system | ATP [cytosol] + Cob(I)alamin [extracellular space] + H2O [cytosol] → ADP [cytosol] + Cob(I)alamin [cytosol] + H+ [cytosol] + phosphate [cytosol] | several | 3.6.3.33 | HMPREF1096_RS26565 and (HMPREF1096_RS10310 or HMPREF1096_RS26575) and unknown gene and (HMPREF1096_RS26570 or HMPREF1096_RS06900 or HMPREF1096_RS10305) | -
Cob(II)alamin transport via ABC system | ATP [cytosol] + Cob(II)alamin [extracellular space] + H2O [cytosol] → ADP [cytosol] + Cob(II)alamin [cytosol] + H+ [cytosol] + phosphate [cytosol] | several | - | (HMPREF1096_RS26570 or HMPREF1096_RS10305 or HMPREF1096_RS06900) and HMPREF1096_RS26565 and (HMPREF1096_RS10310 or HMPREF1096_RS26575) | -
cadmium transport out via ABC system | ATP [cytosol] + Cadmium [cytosol] + H2O [cytosol] → ADP [cytosol] + Cadmium [extracellular space] + H+ [cytosol] + phosphate [cytosol] | several | 3.6.3.3, 3.6.3.46 | HMPREF1096_RS23940 or HMPREF1096_RS29215 or HMPREF1096_RS06440 | -
cellobiose transport via PEPPyr PTS | cellobiose [extracellular space] + Phosphoenolpyruvate [cytosol] → 6-Phospho-beta-D-glucosyl-(1,4)-D-glucose [cytosol] + Pyruvate [cytosol] | several | - | ((HMPREF1096_RS16780 or HMPREF1096_RS22920 or HMPREF1096_RS22935 or HMPREF1096_RS21810 or HMPREF1096_RS17380) and (HMPREF1096_RS17395 or HMPREF1096_RS22940 or HMPREF1096_RS22930 or HMPREF1096_RS17390 or HMPREF1096_RS21790 or HMPREF1096_RS21800)) or HMPREF1096_RS17385 | -
L-cysteinylglycine transport via ABC system | ATP [cytosol] + L-cysteinylglycine [extracellular space] + H2O [cytosol] → ADP [cytosol] + L-cysteinylglycine [cytosol] + H+ [cytosol] + phosphate [cytosol] | several | - | (HMPREF1096_RS23710 or HMPREF1096_RS14910 or HMPREF1096_RS14015 or HMPREF1096_RS28880 or HMPREF1096_RS10475 or HMPREF1096_RS18980 or HMPREF1096_RS20715 or HMPREF1096_RS21510 or HMPREF1096_RS21365 or HMPREF1096_RS13645 or HMPREF1096_RS21575 or HMPREF1096_RS20805 or HMPREF1096_RS10405 or HMPREF1096_RS18810) or (HMPREF1096_RS18990 or HMPREF1096_RS20795 or HMPREF1096_RS14900 or HMPREF1096_RS21495) or (HMPREF1096_RS20720 or HMPREF1096_RS23715 or HMPREF1096_RS23250 or HMPREF1096_RS13640 or HMPREF1096_RS21370 or HMPREF1096_RS28885 or HMPREF1096_RS18985 or HMPREF1096_RS21515 or HMPREF1096_RS14905 or HMPREF1096_RS14010 or HMPREF1096_RS10480 or HMPREF1096_RS20810 or HMPREF1096_RS18815 or HMPREF1096_RS10410 or HMPREF1096_RS21580) or (HMPREF1096_RS14020 or HMPREF1096_RS21505 or HMPREF1096_RS23735 or HMPREF1096_RS09085 or HMPREF1096_RS13650 or HMPREF1096_RS18830 or HMPREF1096_RS10400) or (HMPREF1096_RS02645 or HMPREF1096_RS21570 or HMPREF1096_RS10500 or HMPREF1096_RS14890 or HMPREF1096_RS20710 or HMPREF1096_RS21375 or HMPREF1096_RS20815 or HMPREF1096_RS28900 or HMPREF1096_RS18975) | -
citrate transport in via proton symport | Citrate [extracellular space] + H+ [extracellular space] → Citrate [cytosol] + H+ [cytosol] | several | - | WP_002568154.1 or WP_002566734.1 or WP_002565134.1 | -
CO2 Transporter via Diffusion | CO2 [extracellular space] ⇌ CO2 [cytosol] | several | - | - | -
cobalt transport in/out via permease (no H+) | Co2+ [cytosol] ⇌ Co2+ [extracellular space] | several | - | HMPREF1096_RS18615 or HMPREF1096_RS21480 | -
chromate transport out via proton antiport | chromate [cytosol] + H+ [extracellular space] ⇌ chromate [extracellular space] + H+ [cytosol] | several | - | HMPREF1096_RS20385 | -
cytosine transport in via proton symport | cytosine [extracellular space] + H+ [extracellular space] → cytosine [cytosol] + H+ [cytosol] | several | - | HMPREF1096_RS01605 or HMPREF1096_RS01595 | -
L-cysteine reversible transport via proton symport | L-cysteine [extracellular space] + H+ [extracellular space] ⇌ L-cysteine [cytosol] + H+ [cytosol] | several | - | - | -
M-diaminopimelic acid ABC transport | meso-2,6-Diaminoheptanedioate [extracellular space] + ATP [cytosol] + H2O [cytosol] → meso-2,6-Diaminoheptanedioate [cytosol] + ADP [cytosol] + H+ [cytosol] + phosphate [cytosol] | several | - | - | -
2-dehydro-3-deoxy-D-gluconate transport via proton symport, reversible | 2-Dehydro-3-deoxy-D-gluconate [extracellular space] + H+ [extracellular space] ⇌ 2-Dehydro-3-deoxy-D-gluconate [cytosol] + H+ [cytosol] | several | - | HMPREF1096_RS19020 or HMPREF1096_RS18715 | -
Dextrin uptake via ABC transporter | ATP [cytosol] + Dextrin [extracellular space] + H2O [cytosol] → ADP [cytosol] + Dextrin [cytosol] + H+ [cytosol] + phosphate [cytosol] | several | - | - | -
Gemcitabine (2,2-difluorodeoxycytidine) Purine nucleoside ABC transporter | ATP [cytosol] + Gemcitabine [extracellular space] + H2O [cytosol] → ADP [cytosol] + Gemcitabine [cytosol] + H+ [cytosol] + phosphate [cytosol] | several | - | - | -
2,2-Difluorodeoxyuridine export | 2,2-Difluorodeoxyuridine [cytosol] → 2,2-Difluorodeoxyuridine [extracellular space] | several | - | - | -
Deoxyribose transport via ABC system | ATP [cytosol] + 2-deoxy-D-ribose [extracellular space] + H2O [cytosol] → ADP [cytosol] + 2-deoxy-D-ribose [cytosol] + H+ [cytosol] + phosphate [cytosol] | several | - | (HMPREF1096_RS14395 or HMPREF1096_RS13250 or HMPREF1096_RS09340 or HMPREF1096_RS05730 or HMPREF1096_RS27790 or HMPREF1096_RS27805 or HMPREF1096_RS12295) and (HMPREF1096_RS09350 or HMPREF1096_RS10945 or HMPREF1096_RS15030 or HMPREF1096_RS07030 or HMPREF1096_RS11075 or HMPREF1096_RS04135 or HMPREF1096_RS20215 or HMPREF1096_RS19960 or HMPREF1096_RS05865 or HMPREF1096_RS09850 or HMPREF1096_RS05725 or HMPREF1096_RS12720 or HMPREF1096_RS14385 or HMPREF1096_RS02985 or HMPREF1096_RS21985 or HMPREF1096_RS19890 or HMPREF1096_RS04660 or HMPREF1096_RS27800 or HMPREF1096_RS25545 or HMPREF1096_RS18480 or HMPREF1096_RS12290 or HMPREF1096_RS07745 or HMPREF1096_RS13260) and (HMPREF1096_RS05860 or HMPREF1096_RS09345 or HMPREF1096_RS04655 or HMPREF1096_RS02975 or HMPREF1096_RS20210 or HMPREF1096_RS04535 or HMPREF1096_RS24060 or HMPREF1096_RS19955 or HMPREF1096_RS28775 or HMPREF1096_RS27795 or HMPREF1096_RS15035 or HMPREF1096_RS13255 or HMPREF1096_RS09840 or HMPREF1096_RS07025 or HMPREF1096_RS21980 or HMPREF1096_RS05720 or HMPREF1096_RS14390 or HMPREF1096_RS12715 or HMPREF1096_RS04125 or HMPREF1096_RS18475) and (HMPREF1096_RS09355 or HMPREF1096_RS14380) | -
ethanesulfonate transport via ABC system | ATP [cytosol] + ethanesulfonate [extracellular space] + H2O [cytosol] → ADP [cytosol] + ethanesulfonate [cytosol] + H+ [cytosol] + phosphate [cytosol] | several | - | HMPREF1096_RS09100 and unknown genes | -
ethanol reversible transport via proton symport | Ethanol [extracellular space] + H+ [extracellular space] ⇌ Ethanol [cytosol] + H+ [cytosol] | several | - | - | -
iron (II) transport via ABC system | ATP [cytosol] + Fe2+ [extracellular space] + H2O [cytosol] → ADP [cytosol] + Fe2+ [cytosol] + H+ [cytosol] + phosphate [cytosol] | several | - | HMPREF1096_RS13735 or HMPREF1096_RS06450 or WP_002566973.1 or HMPREF1096_RS04995 or WP_002565569.1 | -
iron (III) transport via ABC system | ATP [cytosol] + Fe3+ [extracellular space] + H2O [cytosol] → ADP [cytosol] + Fe3+ [cytosol] + H+ [cytosol] + phosphate [cytosol] | several | 3.6.3.30 | - | -
iron (III) dicitrate transport via ABC system | ATP [cytosol] + 2 Citrate [extracellular space] + Fe3+ [extracellular space] + H2O [cytosol] → ADP [cytosol] + 2 Citrate [cytosol] + Fe3+ [cytosol] + H+ [cytosol] + phosphate [cytosol] | several | - | HMPREF1096_RS10300 | -
Folate Transport via Proton Symport | Folate [extracellular space] + H+ [extracellular space] ⇌ Folate [cytosol] + H+ [cytosol] | several | - | - | -
formate transport in via proton symport | Formate [extracellular space] + H+ [extracellular space] ⇌ Formate [cytosol] + H+ [cytosol] | several | - | HMPREF1096_RS23170 | -
D-fructose transport via PEP:Pyr PTS | D-Fructose [extracellular space] + Phosphoenolpyruvate [cytosol] → D-Fructose 1-phosphate [cytosol] + Pyruvate [cytosol] | several | - | (HMPREF1096_RS09765 or HMPREF1096_RS05185 or HMPREF1096_RS25960) and (HMPREF1096_RS25960 or HMPREF1096_RS05185) and (HMPREF1096_RS25960 or HMPREF1096_RS05185) and HMPREF1096_RS01490 and unknown gene | -
fumarate reversible transport via symport | Fumarate [extracellular space] + H+ [extracellular space] ⇌ Fumarate [cytosol] + H+ [cytosol] | several | - | HMPREF1096_RS27425 or HMPREF1096_RS28580 or HMPREF1096_RS06100 or HMPREF1096_RS27410 or HMPREF1096_RS24225 or HMPREF1096_RS23605 or HMPREF1096_RS24290 or HMPREF1096_RS03065 or HMPREF1096_RS26965 or HMPREF1096_RS22335 or HMPREF1096_RS24385 or HMPREF1096_RS08585 or HMPREF1096_RS02930 or HMPREF1096_RS27570 or HMPREF1096_RS10280 or HMPREF1096_RS28315 or HMPREF1096_RS02825 or HMPREF1096_RS23625 or HMPREF1096_RS11670 or HMPREF1096_RS18085 or HMPREF1096_RS11440 or HMPREF1096_RS20960 or HMPREF1096_RS19260 or HMPREF1096_RS14245 or HMPREF1096_RS27440 or HMPREF1096_RS21845 or HMPREF1096_RS20555 | -
Galactitol transport via PEP:Pyr PTS | galactitol [extracellular space] + Phosphoenolpyruvate [cytosol] → Galactitol 1-phosphate [cytosol] + Pyruvate [cytosol] | several | - | (HMPREF1096_RS25285 or HMPREF1096_RS26745 or HMPREF1096_RS21450) and (HMPREF1096_RS25290 or HMPREF1096_RS26755) and unknown gene and HMPREF1096_RS01490 and (HMPREF1096_RS25280 or HMPREF1096_RS21445 or HMPREF1096_RS26760) | -
D-galactose transport via ABC system | ATP [cytosol] + D-Galactose [extracellular space] + H2O [cytosol] → ADP [cytosol] + D-Galactose [cytosol] + H+ [cytosol] + phosphate [cytosol] | several | 3.6.3.17 | (HMPREF1096_RS15355 or HMPREF1096_RS00315) and (HMPREF1096_RS00305 or HMPREF1096_RS15370) and (HMPREF1096_RS15365 or HMPREF1096_RS00310) | -
Galactose Transport (Uniport) | D-Galactose [extracellular space] ⇌ D-Galactose [cytosol] | several | - | - | -
D-glucosamine transport via PEP:Pyr PTS | D-Glucosamine [extracellular space] + Phosphoenolpyruvate [cytosol] → D-Glucosamine 6-phosphate [cytosol] + Pyruvate [cytosol] | several | - | HMPREF1096_RS01490 and unknown gene | -
D-glucose transport via ABC system | ATP [cytosol] + D-glucose [extracellular space] + H2O [cytosol] → ADP [cytosol] + D-glucose [cytosol] + H+ [cytosol] + phosphate [cytosol] | several | 3.6.3.17 | ((HMPREF1096_RS19420 or HMPREF1096_RS18440) and (HMPREF1096_RS19985 or HMPREF1096_RS19520 or HMPREF1096_RS19285 or HMPREF1096_RS18435) and unknown gene) or (HMPREF1096_RS09940 or HMPREF1096_RS13685 or HMPREF1096_RS28870) | -
D-glucose transport via PEP:Pyr PTS | D-glucose [extracellular space] + Phosphoenolpyruvate [cytosol] → D-Glucose 6-phosphate [cytosol] + Pyruvate [cytosol] | several | - | unknown genes and HMPREF1096_RS01490 and unknown genes or (HMPREF1096_RS05755 and HMPREF1096_RS05755) | -
L-glutamine transport via ABC system | ATP [cytosol] + L-glutamine [extracellular space] + H2O [cytosol] → ADP [cytosol] + L-glutamine [cytosol] + H+ [cytosol] + phosphate [cytosol] | several | 3.6.3.21 | HMPREF1096_RS23750 and unknown gene and HMPREF1096_RS00430 | -
L-glutamate transport via ABC system | ATP [cytosol] + L-glutamate [extracellular space] + H2O [cytosol] → ADP [cytosol] + L-glutamate [cytosol] + H+ [cytosol] + phosphate [cytosol] | several | 3.6.3.21 | HMPREF1096_RS21655 | -
L-glutamate transport via proton symport, reversible | L-glutamate [extracellular space] + H+ [extracellular space] ⇌ L-glutamate [cytosol] + H+ [cytosol] | several | - | HMPREF1096_RS03080 or HMPREF1096_RS25705 or HMPREF1096_RS18775 | -
Glycyl-L-asparagine transport via ABC system | ATP [cytosol] + Glycyl-L-asparagine [extracellular space] + H2O [cytosol] → ADP [cytosol] + Glycyl-L-asparagine [cytosol] + H+ [cytosol] + phosphate [cytosol] | several | - | (HMPREF1096_RS23710 or HMPREF1096_RS28880 or HMPREF1096_RS14015 or HMPREF1096_RS14910 or HMPREF1096_RS20715 or HMPREF1096_RS18980 or HMPREF1096_RS10475 or HMPREF1096_RS21510 or HMPREF1096_RS21365 or HMPREF1096_RS13645 or HMPREF1096_RS21575 or HMPREF1096_RS10405 or HMPREF1096_RS20805 or HMPREF1096_RS18810) or (HMPREF1096_RS18990 or HMPREF1096_RS20795 or HMPREF1096_RS21495 or HMPREF1096_RS14900) or (HMPREF1096_RS23250 or HMPREF1096_RS20720 or HMPREF1096_RS23715 or HMPREF1096_RS13640 or HMPREF1096_RS21370 or HMPREF1096_RS21515 or HMPREF1096_RS18985 or HMPREF1096_RS28885 or HMPREF1096_RS14010 or HMPREF1096_RS14905 or HMPREF1096_RS10480 or HMPREF1096_RS21580 or HMPREF1096_RS10410 or HMPREF1096_RS20810 or HMPREF1096_RS18815) or (HMPREF1096_RS10400 or HMPREF1096_RS18830 or HMPREF1096_RS13650 or HMPREF1096_RS23735 or HMPREF1096_RS09085 or HMPREF1096_RS14020 or HMPREF1096_RS21505) or (HMPREF1096_RS02645 or HMPREF1096_RS10500 or HMPREF1096_RS21570 or HMPREF1096_RS20710 or HMPREF1096_RS21375 or HMPREF1096_RS20815 or HMPREF1096_RS14890 or HMPREF1096_RS28900 or HMPREF1096_RS18975) | -
Glycyl-L-aspartate transport via ABC system | ATP [cytosol] + Glycyl-L-aspartate [extracellular space] + H2O [cytosol] → ADP [cytosol] + Glycyl-L-aspartate [cytosol] + H+ [cytosol] + phosphate [cytosol] | several | - | (HMPREF1096_RS14910 or HMPREF1096_RS14015 or HMPREF1096_RS28880 or HMPREF1096_RS23710 or HMPREF1096_RS21510 or HMPREF1096_RS10475 or HMPREF1096_RS20715 or HMPREF1096_RS18980 or HMPREF1096_RS13645 or HMPREF1096_RS21575 or HMPREF1096_RS21365 or HMPREF1096_RS18810 or HMPREF1096_RS20805 or HMPREF1096_RS10405) or (HMPREF1096_RS21495 or HMPREF1096_RS14900 or HMPREF1096_RS20795 or HMPREF1096_RS18990) or (HMPREF1096_RS23250 or HMPREF1096_RS20720 or HMPREF1096_RS23715 or HMPREF1096_RS13640 or HMPREF1096_RS21370 or HMPREF1096_RS21515 or HMPREF1096_RS18985 or HMPREF1096_RS28885 or HMPREF1096_RS14010 or HMPREF1096_RS14905 or HMPREF1096_RS10480 or HMPREF1096_RS21580 or HMPREF1096_RS10410 or HMPREF1096_RS20810 or HMPREF1096_RS18815) or (HMPREF1096_RS09085 or HMPREF1096_RS23735 or HMPREF1096_RS21505 or HMPREF1096_RS14020 or HMPREF1096_RS10400 or HMPREF1096_RS18830 or HMPREF1096_RS13650) or (HMPREF1096_RS18975 or HMPREF1096_RS28900 or HMPREF1096_RS21570 or HMPREF1096_RS10500 or HMPREF1096_RS02645 or HMPREF1096_RS14890 or HMPREF1096_RS20815 or HMPREF1096_RS20710 or HMPREF1096_RS21375) | -
Glycine betaine transport via proton symport, reversible | glycine betaine [extracellular space] + H+ [extracellular space] ⇌ glycine betaine [cytosol] + H+ [cytosol] | several | - | HMPREF1096_RS20175 or HMPREF1096_RS12760 | -
sn-Glycerol 3-phosphate transport via ABC system | ATP [cytosol] + Glycerol 3-phosphate [extracellular space] + H2O [cytosol] → ADP [cytosol] + Glycerol 3-phosphate [cytosol] + H+ [cytosol] + phosphate [cytosol] | several | 3.6.3.20 | (HMPREF1096_RS22060 or HMPREF1096_RS19990 or HMPREF1096_RS02725 or HMPREF1096_RS28855 or HMPREF1096_RS19290 or HMPREF1096_RS23990 or HMPREF1096_RS03940 or HMPREF1096_RS09925 or HMPREF1096_RS06615 or HMPREF1096_RS19545) or HMPREF1096_RS09930 or HMPREF1096_RS09935 | -
Gly-Cys ABC transporter | ATP [cytosol] + Gly-Cys [extracellular space] + H2O [cytosol] → ADP [cytosol] + Gly-Cys [cytosol] + H+ [cytosol] + phosphate [cytosol] | several | - | (HMPREF1096_RS21510 or HMPREF1096_RS10475 or HMPREF1096_RS18980 or HMPREF1096_RS20715 or HMPREF1096_RS14910 or HMPREF1096_RS14015 or HMPREF1096_RS28880 or HMPREF1096_RS23710 or HMPREF1096_RS18810 or HMPREF1096_RS20805 or HMPREF1096_RS10405 or HMPREF1096_RS21575 or HMPREF1096_RS13645 or HMPREF1096_RS21365) or (HMPREF1096_RS14900 or HMPREF1096_RS21495 or HMPREF1096_RS18990 or HMPREF1096_RS20795) or (HMPREF1096_RS14905 or HMPREF1096_RS14010 or HMPREF1096_RS10410 or HMPREF1096_RS20810 or HMPREF1096_RS18815 or HMPREF1096_RS21580 or HMPREF1096_RS10480 or HMPREF1096_RS13640 or HMPREF1096_RS20720 or HMPREF1096_RS23715 or HMPREF1096_RS23250 or HMPREF1096_RS28885 or HMPREF1096_RS18985 or HMPREF1096_RS21515 or HMPREF1096_RS21370) or (HMPREF1096_RS23735 or HMPREF1096_RS09085 or HMPREF1096_RS14020 or HMPREF1096_RS21505 or HMPREF1096_RS10400 or HMPREF1096_RS18830 or HMPREF1096_RS13650) or (HMPREF1096_RS18975 or HMPREF1096_RS28900 or HMPREF1096_RS21570 or HMPREF1096_RS10500 or HMPREF1096_RS02645 or HMPREF1096_RS14890 or HMPREF1096_RS20815 or HMPREF1096_RS21375 or HMPREF1096_RS20710) | -
Glycerol Transport via Channel | Glycerol [cytosol] ⇌ Glycerol [extracellular space] | several | - | HMPREF1096_RS26030 | -
Glycyl-L-glutamine transport via ABC system | ATP [cytosol] + Glycyl-L-glutamine [extracellular space] + H2O [cytosol] → ADP [cytosol] + Glycyl-L-glutamine [cytosol] + H+ [cytosol] + phosphate [cytosol] | several | - | (HMPREF1096_RS14015 or HMPREF1096_RS14910 or HMPREF1096_RS28880 or HMPREF1096_RS23710 or HMPREF1096_RS21510 or HMPREF1096_RS10475 or HMPREF1096_RS20715 or HMPREF1096_RS18980 or HMPREF1096_RS13645 or HMPREF1096_RS21575 or HMPREF1096_RS21365 or HMPREF1096_RS18810 or HMPREF1096_RS20805 or HMPREF1096_RS10405) or (HMPREF1096_RS21495 or HMPREF1096_RS14900 or HMPREF1096_RS18990 or HMPREF1096_RS20795) or (HMPREF1096_RS13640 or HMPREF1096_RS23250 or HMPREF1096_RS20720 or HMPREF1096_RS23715 or HMPREF1096_RS18985 or HMPREF1096_RS21515 or HMPREF1096_RS28885 or HMPREF1096_RS21370 or HMPREF1096_RS14010 or HMPREF1096_RS14905 or HMPREF1096_RS21580 or HMPREF1096_RS20810 or HMPREF1096_RS10410 or HMPREF1096_RS18815 or HMPREF1096_RS10480) or (HMPREF1096_RS09085 or HMPREF1096_RS23735 or HMPREF1096_RS14020 or HMPREF1096_RS21505 or HMPREF1096_RS10400 or HMPREF1096_RS18830 or HMPREF1096_RS13650) or (HMPREF1096_RS28900 or HMPREF1096_RS18975 or HMPREF1096_RS02645 or HMPREF1096_RS21570 or HMPREF1096_RS10500 or HMPREF1096_RS14890 or HMPREF1096_RS20710 or HMPREF1096_RS20815 or HMPREF1096_RS21375) | -
Glycyl-L-glutamate transport via ABC system | ATP [cytosol] + Glycyl-L-glutamate [extracellular space] + H2O [cytosol] → ADP [cytosol] + Glycyl-L-glutamate [cytosol] + H+ [cytosol] + phosphate [cytosol] | several | - | (HMPREF1096_RS21510 or HMPREF1096_RS20715 or HMPREF1096_RS18980 or HMPREF1096_RS10475 or HMPREF1096_RS28880 or HMPREF1096_RS14015 or HMPREF1096_RS14910 or HMPREF1096_RS23710 or HMPREF1096_RS18810 or HMPREF1096_RS10405 or HMPREF1096_RS20805 or HMPREF1096_RS21575 or HMPREF1096_RS13645 or HMPREF1096_RS21365) or (HMPREF1096_RS21495 or HMPREF1096_RS14900 or HMPREF1096_RS18990 or HMPREF1096_RS20795) or (HMPREF1096_RS10480 or HMPREF1096_RS10410 or HMPREF1096_RS20810 or HMPREF1096_RS18815 or HMPREF1096_RS21580 or HMPREF1096_RS14905 or HMPREF1096_RS14010 or HMPREF1096_RS21370 or HMPREF1096_RS28885 or HMPREF1096_RS21515 or HMPREF1096_RS18985 or HMPREF1096_RS23715 or HMPREF1096_RS20720 or HMPREF1096_RS23250 or HMPREF1096_RS13640) or (HMPREF1096_RS13650 or HMPREF1096_RS18830 or HMPREF1096_RS10400 or HMPREF1096_RS14020 or HMPREF1096_RS21505 or HMPREF1096_RS23735 or HMPREF1096_RS09085) or (HMPREF1096_RS02645 or HMPREF1096_RS21570 or HMPREF1096_RS10500 or HMPREF1096_RS14890 or HMPREF1096_RS20710 or HMPREF1096_RS20815 or HMPREF1096_RS21375 or HMPREF1096_RS28900 or HMPREF1096_RS18975) | -
Transport of Glycylleucine by the Apical Pept1 Amino Acid Transporters | Glycylleucine [extracellular space] + H+ [extracellular space] → Glycylleucine [cytosol] + H+ [cytosol] | several | - | (HMPREF1096_RS18810 or HMPREF1096_RS20805 or HMPREF1096_RS10405 or HMPREF1096_RS21575 or HMPREF1096_RS13645 or HMPREF1096_RS21365 or HMPREF1096_RS21510 or HMPREF1096_RS10475 or HMPREF1096_RS20715 or HMPREF1096_RS18980 or HMPREF1096_RS14910 or HMPREF1096_RS14015 or HMPREF1096_RS28880 or HMPREF1096_RS23710) or (HMPREF1096_RS21495 or HMPREF1096_RS14900 or HMPREF1096_RS18990 or HMPREF1096_RS20795) or (HMPREF1096_RS20810 or HMPREF1096_RS10410 or HMPREF1096_RS18815 or HMPREF1096_RS21580 or HMPREF1096_RS10480 or HMPREF1096_RS14905 or HMPREF1096_RS14010 or HMPREF1096_RS28885 or HMPREF1096_RS21515 or HMPREF1096_RS18985 or HMPREF1096_RS21370 or HMPREF1096_RS13640 or HMPREF1096_RS23715 or HMPREF1096_RS20720 or HMPREF1096_RS23250) or (HMPREF1096_RS23735 or HMPREF1096_RS09085 or HMPREF1096_RS14020 or HMPREF1096_RS21505 or HMPREF1096_RS10400 or HMPREF1096_RS13650 or HMPREF1096_RS18830) or (HMPREF1096_RS21570 or HMPREF1096_RS10500 or HMPREF1096_RS02645 or HMPREF1096_RS14890 or HMPREF1096_RS20710 or HMPREF1096_RS20815 or HMPREF1096_RS21375 or HMPREF1096_RS18975 or HMPREF1096_RS28900) | -

Subsystem: Transport, extracellular